One subsystem of Prevotella ruminicola (ewi-byte/CowmunityModel), a genome-scale metabolic model of an organism or community that the file does not name: 13 reactions and 15 genes.
The model file names no subsystems; reactions are grouped by the subsystem or pathway that their identifiers have in BiGG, VMH, KEGG or MetaCyc, so a group may be only a fragment of its pathway.

1. ATP:NAD+ 2'-phosphotransferase, EC 2.7.1.23
   ATP + NAD <-> NADP + ADP + H+  (cytosol_0)
   Genes: fig|81582.3.peg.1005

2. L aspartate oxygen oxidoreductase, EC 1.4.3.16
   O2 + L-Aspartate -> H2O2 + H+ + Iminoaspartate  (cytosol_0)
   Genes: fig|81582.3.peg.1036

3. glycerone phosphate iminosuccinate alkyltransferase cyclizing, EC 2.5.1.72
   Glycerone-phosphate + Iminoaspartate -> 2 H2O + Phosphate + Quinolinate  (cytosol_0)
   Genes: fig|81582.3.peg.1453

4. Nicotinate nucleotide pyrophosphate phosphoribosyltransferase carboxylating, EC 2.4.2.19
   H+ + PRPP + Quinolinate -> CO2 + PPi + Nicotinate ribonucleotide  (cytosol_0)
   Genes: fig|81582.3.peg.2113 or fig|81582.3.peg.259

5. ATP:nicotinamide-nucleotide adenylyltransferase, EC 2.7.7.1, 2.7.7.18
   ATP + Nicotinate ribonucleotide <-> PPi + Deamido-NAD  (cytosol_0)
   Genes: fig|81582.3.peg.1486 or (fig|81582.3.peg.95 or fig|81582.3.peg.2223) or fig|81582.3.peg.1486

6. deamido NAD ammonia ligase AMP forming, EC 6.3.1.5, 6.3.5.1
   ATP + NH3 + Deamido-NAD -> NAD + PPi + AMP + 2 H+  (cytosol_0)
   Genes: fig|81582.3.peg.1956

7. Deamido-NAD+:L-glutamine amido-ligase (AMP-forming), EC 6.3.5.1
   H2O + ATP + L-Glutamine + Deamido-NAD -> NAD + PPi + AMP + L-Glutamate + 2 H+  (cytosol_0)
   Genes: fig|81582.3.peg.1956

8. Nicotinate D-ribonucleotide phosphohydrolase, EC 3.1.3.5
   H2O + Nicotinate ribonucleotide -> Phosphate + Nicotinate D-ribonucleoside  (cytosol_0)
   Genes: fig|81582.3.peg.1802 or fig|81582.3.peg.988 or fig|81582.3.peg.989

9. Nicotinate D-ribonucleoside:orthophosphate ribosyltransferase, EC 2.4.2.1
   Phosphate + Nicotinate D-ribonucleoside <-> H+ + Niacin + Ribose 1-phosphate  (cytosol_0)
   Genes: fig|81582.3.peg.1671 or fig|81582.3.peg.2396

10. N-Ribosylnicotinamide:orthophosphate ribosyltransferase, EC 2.4.2.1
   Phosphate + N-Ribosylnicotinamide <-> H+ + Nicotinamide + Ribose 1-phosphate  (cytosol_0)
   Genes: fig|81582.3.peg.2396 or fig|81582.3.peg.1671

11. ATP:nicotinamide-nucleotide adenylyltransferase, EC 2.7.7.1, 2.7.7.18
   ATP + Nicotinamide ribonucleotide <-> NAD + PPi  (cytosol_0)
   Genes: (fig|81582.3.peg.95 or fig|81582.3.peg.2223) or fig|81582.3.peg.1486

12. Nicotinamide ribonucleotide phosphohydrolase, EC 3.1.3.5
   H2O + Nicotinamide ribonucleotide -> Phosphate + N-Ribosylnicotinamide  (cytosol_0)
   Genes: fig|81582.3.peg.1802 or fig|81582.3.peg.988 or fig|81582.3.peg.989

13. ATP:N-ribosylnicotinamide 5'-phosphotransferase, EC 2.7.1.22
   ATP + N-Ribosylnicotinamide <-> ADP + H+ + Nicotinamide ribonucleotide  (cytosol_0)
   Genes: fig|81582.3.peg.1565

Genes: fig|81582.3.peg.1005, fig|81582.3.peg.95, fig|81582.3.peg.2223, fig|81582.3.peg.1486, fig|81582.3.peg.1956, fig|81582.3.peg.1036, fig|81582.3.peg.2396, fig|81582.3.peg.1671, fig|81582.3.peg.1802, fig|81582.3.peg.988, fig|81582.3.peg.989, fig|81582.3.peg.1565, fig|81582.3.peg.2113, fig|81582.3.peg.259, fig|81582.3.peg.1453

Subsystem: Nicotinate and nicotinamide metabolism